Lactobacillus fermentum Lf1 (Tjmoutinho/Lactobacillus): Primary bile acid biosynthesis
Organism: Limosilactobacillus fermentum Lf1
8 reactions and 5 genes.
The model file names no subsystems; reactions are grouped by the subsystem or pathway that their identifiers have in BiGG, VMH, KEGG or MetaCyc, so a group may be only a fragment of its pathway.

- H2O + Taurochenodeoxycholate ⇌ Taurine + Chenodiol in the cytosol. chenodeoxycholoyltaurine amidohydrolase (EC 3.5.1.24, 3.5.1.74), encoded by 1318629_._3_._peg_._1379 or 1318629_._3_._peg_._753.
- H2O + Taurocholate ⇌ Taurine + Cholate in the cytosol. Taurocholate amidohydrolase (EC 3.5.1.24), encoded by 1318629_._3_._peg_._1379 or 1318629_._3_._peg_._753.
- H2O + Glycocholate ⇌ Glycine + Cholate in the cytosol. Glycocholate amidohydrolase (EC 3.5.1.24), encoded by 1318629_._3_._peg_._1379 or 1318629_._3_._peg_._753.
- H2O + Glycochenodeoxycholate ⇌ Glycine + Chenodiol in the cytosol. Glycochenodeoxycholate amidohydrolase (EC 3.5.1.24), encoded by 1318629_._3_._peg_._1379 or 1318629_._3_._peg_._753.
- Propionyl-CoA + Choloyl-CoA ⇌ CoA + 3alpha,7alpha,12alpha-Trihydroxy-5beta-24-oxocholestanoyl-CoA in the cytosol. 3alpha,7alpha,12alpha-trihydroxy-5beta-cholanoyl-CoA:propanoyl-CoA C-acyltransferase (EC 2.3.1.176), encoded by 1318629_._3_._peg_._250 or 1318629_._3_._peg_._850.
- NAD + 3alpha,7alpha,12alpha,24-Tetrahydroxy-5beta-cholestanoyl-CoA ⇌ NADH + H+ + 3alpha,7alpha,12alpha-Trihydroxy-5beta-24-oxocholestanoyl-CoA in the cytosol. 3alpha,7alpha,12alpha,24-tetrahydroxy-5beta-cholestanoyl-CoA:NAD+ oxidoreductase (EC 1.1.1.35), encoded by 1318629_._3_._peg_._912.
- NAD + 3alpha,7alpha,24-Trihydroxy-5beta-cholestanoyl-CoA ⇌ NADH + H+ + 3alpha,7alpha-Dihydroxy-5beta-24-oxocholestanoyl-CoA in the cytosol. 3alpha,7alpha,24-trihydroxy-5beta-cholestanoyl-CoA:NAD+ oxidoreductase (EC 1.1.1.35), encoded by 1318629_._3_._peg_._912.
- Propionyl-CoA + Chenodeoxycholoyl-CoA ⇌ CoA + 3alpha,7alpha-Dihydroxy-5beta-24-oxocholestanoyl-CoA in the cytosol. Propanoyl-CoA:acetyl-CoA C-acyltransferase (EC 2.3.1.176), encoded by 1318629_._3_._peg_._250 or 1318629_._3_._peg_._850.

Genes: 1318629_._3_._peg_._1379, 1318629_._3_._peg_._753, 1318629_._3_._peg_._250, 1318629_._3_._peg_._850, 1318629_._3_._peg_._912